S1SBMLmodel (Benjamin-Reyes-S/MitoCore-curation-workflow): Cysteine degradation I
Organism: Homo sapiens
4 reactions and 3 genes.

reaction | equation | compartment | EC | gene rule | PMID
CYSO: CYSO L-Cysteine + Oxygen --> 3-Sulfino-L-alanine | Oxygen [cytosol] + L-Cysteine [cytosol] + 0.00610633 prot_pool pseudometabolite for unmeasured proteins [autoPACMEN] -> 2 H [cytosol] + 3-Sulfino-L-alanine [cytosol] | several | 1.13.11.20 | CDO1 | -
3SALATAi_GPRSPLIT_1_TG_forward: 3SALATAi 3-Sulfino-L-alanine + 2-Oxoglutarate --> 3-Sulfinylpyruvate + L-Glutamate | H [cytosol] + 2-Oxoglutarate [cytosol] + 3-Sulfino-L-alanine [cytosol] + 1.87688e-06 Pseudo-metabolite of protein ENSG00000120053 [sMOMENT] + 8.68018e-05 prot_pool pseudometabolite for unmeasured proteins [autoPACMEN] -> L-Glutamate [cytosol] + 3-Sulfinylpyruvate [cytosol] | several | 2.6.1.1 | GOT1 | -
3SPYRSP: 3SPYRSP 3-Sulfinylpyruvate + H2O --> Sulfite + Pyruvate | H2O + 3-Sulfinylpyruvate <-> H + Pyruvate + Sulfite | cytosol | 3.13.1 | Non-Enzymatic | -
3SALATAi_GPRSPLIT_1_TG_reverse: 3SALATAi 3-Sulfino-L-alanine + 2-Oxoglutarate --> 3-Sulfinylpyruvate + L-Glutamate | L-Glutamate [cytosol] + 3-Sulfinylpyruvate [cytosol] + 7.54216e-06 Pseudo-metabolite of protein ENSG00000120053 [sMOMENT] + 0.00034881 prot_pool pseudometabolite for unmeasured proteins [autoPACMEN] -> H [cytosol] + 2-Oxoglutarate [cytosol] + 3-Sulfino-L-alanine [cytosol] | several | 2.6.1.1 | GOT1 | -

Genes: CDO1, Non-Enzymatic, GOT1